Glucosinolate biosynthesis in an organism or community that the file does not name
Subsystem of 699036.5.PATRIC.KEGGprot.bhi (csbl/cdifficile_diet_interactions), a genome-scale metabolic model of an organism or community that the file does not name. It holds 6 reactions and 1 gene.
The model file names no subsystems; reactions are grouped by the subsystem or pathway that their identifiers have in BiGG, VMH, KEGG or MetaCyc, so a group may be only a fragment of its pathway.
Identifiers like cdf:CD630_09900 are KEGG genes, often of other species, which seem to stand in for this genome's matching genes.

1. 2-(2'-methylthio)ethylmalate hydroxymutase, EC 5.4.4.-
   2-(2'-Methylthio)ethylmalate ⇌ 3-(2'-Methylthio)ethylmalate  (cytosol)
   Genes: cdf:CD630_09900

2. 2-(3'-methylthio)heptylmalate hydroxymutase, EC 5.4.4.-
   2-(7'-Methylthio)heptylmalate ⇌ 3-(7'-Methylthio)heptylmalate  (cytosol)
   Genes: cdf:CD630_09900

3. 2-(3'-methylthio)butylmalate hydroxymutase, EC 5.4.4.-
   2-(4'-Methylthio)butylmalate ⇌ 3-(4'-Methylthio)butylmalate  (cytosol)
   Genes: cdf:CD630_09900

4. 2-(3'-methylthio)pentylmalate hydroxymutase, EC 5.4.4.-
   2-(5'-Methylthio)pentylmalate ⇌ 3-(5'-Methylthio)pentylmalate  (cytosol)
   Genes: cdf:CD630_09900

5. 2-(3'-methylthio)hexylmalate hydroxymutase, EC 5.4.4.-
   2-(6'-Methylthio)hexylmalate ⇌ 3-(6'-Methylthio)hexylmalate  (cytosol)
   Genes: cdf:CD630_09900

6. 2-(3'-methylthio)propylmalate hydroxymutase, EC 5.4.4.-
   2-(3'-Methylthio)propylmalate ⇌ 3-(3'-Methylthio)propylmalate  (cytosol)
   Genes: cdf:CD630_09900